ATLASmodel_new (apachecolab/GEM-Generation-Pipeline): Reactions with no subsystem (part 434 of 453)
Organism: an organism or community that the file does not name
133845 reactions.

127405. R126384
   Icosatrienoic acid + (25S)-3-Oxocholest-4-en-26-oyl-CoA <=> (11Z,14Z,17Z)-Icosatrienoyl-CoA + (25S)-3-Oxocholest-4-en-26-oate

127406. R126439
   Icosatrienoic acid + 3-Methylfumaryl-CoA <=> Mesaconate + (11Z,14Z,17Z)-Icosatrienoyl-CoA

127407. R126440
   Icosatrienoic acid + 2-Oxoglutaryl-CoA <=> 2-Oxoglutarate + (11Z,14Z,17Z)-Icosatrienoyl-CoA

127408. R126441
   Icosatrienoic acid + (E)-4-(Trimethylammonio)but-2-enoyl-CoA <=> (E)-4-(Trimethylammonio)but-2-enoate + (11Z,14Z,17Z)-Icosatrienoyl-CoA

127409. R133753
   ATP + CoA|CoenzymeA|CoA-SH| + Icosatrienoic acid <=> Diphosphate + AMP + (11Z,14Z,17Z)-Icosatrienoyl-CoA

127410. R125707
   Tetradecanoic acid + (E)-4-(Trimethylammonio)but-2-enoyl-CoA <=> Tetradecanoyl-CoA + (E)-4-(Trimethylammonio)but-2-enoate

127411. R125706
   Tetradecanoic acid + 2-Oxoglutaryl-CoA <=> 2-Oxoglutarate + Tetradecanoyl-CoA

127412. R125708
   Tetradecanoic acid + trans-2-Methyl-5-isopropylhexa-2,5-dienoyl-CoA <=> Tetradecanoyl-CoA + trans-2-Methyl-5-isopropylhexa-2,5-dienoic acid

127413. R127334
   CoA|CoenzymeA|CoA-SH| + Tetradecanoic acid <=> H2O + Tetradecanoyl-CoA

127414. R133858
   ATP + CoA|CoenzymeA|CoA-SH| + Tetradecanoic acid <=> Diphosphate + AMP + Tetradecanoyl-CoA

127415. R122123
   Citramalate + trans-2-Methyl-5-isopropylhexa-2,5-dienoyl-CoA <=> Citramalyl-CoA + trans-2-Methyl-5-isopropylhexa-2,5-dienoic acid

127416. R122120
   Citramalyl-CoA + Cyclohexane-1-carboxylate <=> Citramalate + Cyclohexane-1-carboxyl-CoA

127417. R122122
   Citramalate + (3R)-3-Isopropenyl-6-oxoheptanoyl-CoA <=> Citramalyl-CoA + (3R)-3-Isopropenyl-6-oxoheptanoate

127418. R122124
   Citramalyl-CoA + 3-Isopropyl-3-butenoic acid <=> Citramalate + 3-Isopropylbut-3-enoyl-CoA

127419. R127297
   CoA|CoenzymeA|CoA-SH| + Citramalate <=> H2O + Citramalyl-CoA

127420. R131446
   (3S)-Citryl-CoA <=> CO2 + Citramalyl-CoA

127421. R132682
   H2O + Itaconyl-CoA <=> Citramalyl-CoA

127422. R133810
   ATP + CoA|CoenzymeA|CoA-SH| + Citramalate <=> Diphosphate + AMP + Citramalyl-CoA

127423. R131460
   Citramalate <=> CO2 + (R)-3-Hydroxybutanoate

127424. R130281
   H2O + HBA <=> Ammonia + (R)-3-Hydroxybutanoate

127425. R130302
   H2O + N-(3-(S)-Hydroxybutyryl)homoserine lactone <=> (R)-3-Hydroxybutanoate + Homoserine lactone

127426. R130301
   H2O + N-(3-Oxododecanoyl)homoserine lactone <=> 3-Oxododecanoic acid + Homoserine lactone

127427. R133938
   Diphosphate + AMP + 3-Oxododecanoyl-[acp] <=> ATP + Thiol + 3-Oxododecanoic acid

127428. R133912
   Diphosphate + AMP + Oleoyl-[acyl-carrier protein] <=> ATP + Thiol + (9Z)-Octadecenoic acid

127429. R133913
   Diphosphate + AMP + Malonyl-[acyl-carrier protein] <=> ATP + Thiol + Malonate

127430. R133914
   Diphosphate + AMP + (3R)-3-Hydroxyacyl-[acyl-carrier protein] <=> ATP + Thiol + 3-Hydroxymonocarboxylic acid

127431. R133926
   Diphosphate + AMP + But-2-enoyl-[acyl-carrier protein] <=> ATP + Thiol + 2-Butenoate

127432. R133928
   Diphosphate + AMP + (3R)-3-Hydroxybutanoyl-[acyl-carrier protein] <=> ATP + Thiol + (R)-3-Hydroxybutanoate

127433. R133929
   Diphosphate + AMP + (3R)-3-Hydroxyoctanoyl-[acyl-carrier protein] <=> ATP + Thiol + 3-Hydroxyoctanoate

127434. R133934
   Diphosphate + AMP + alpha-Aminoadipoyl-S-acyl enzyme <=> ATP + Thiol + L-2-Aminoadipate

127435. R133935
   Diphosphate + AMP + Octanoyl-[acp] <=> ATP + Thiol + Octanoic acid

127436. R133936
   Diphosphate + AMP + 3-Oxodecanoyl-[acp] <=> ATP + Thiol + 3-Oxodecanoate

127437. R133939
   Diphosphate + AMP + Hexadecanoyl-[acp] <=> ATP + Thiol + Hexadecanoic acid

127438. R133940
   Diphosphate + AMP + Acetoacetyl-[acp] <=> ATP + Thiol + Acetoacetate

127439. R133941
   Diphosphate + AMP + Butyryl-[acp] <=> ATP + Thiol + Butanoic acid

127440. R133942
   Diphosphate + AMP + 3-Oxohexanoyl-[acp] <=> ATP + Thiol + 3-Oxohexanoic acid

127441. R133944
   Diphosphate + AMP + Tetradecanoyl-[acp] <=> ATP + Thiol + Tetradecanoic acid

127442. R133947
   Diphosphate + AMP + Hydroxymalonyl-[acp] <=> ATP + Thiol + Hydroxymalonate

127443. R133948
   Diphosphate + AMP + 4-Aminobutyryl-[acp] <=> ATP + Thiol + 4-Aminobutanoate

127444. R133949
   Diphosphate + AMP + L-Tyrosyl-[pcp] <=> ATP + L-Tyrosine + Thiol

127445. R133951
   Diphosphate + AMP + Pyrrole-2-carboxyl-[pcp] <=> ATP + Thiol + Pyrrole-2-carboxylate

127446. R131643
   Pyrrole-2-carboxylate <=> CO2 + Pyrrole

127447. R60026
   ATP + L-Tyrosine <=> ADP + Phosphotyrosine

127448. R128070
   Orthophosphate + L-Tyrosine <=> H2O + Phosphotyrosine

127449. R126243
   L-Tyrosyl-[pcp] <=> L-Tyrosine + Acetyl-[acyl-carrier protein]

127450. R125436
   Tetradecanoyl-[acp] <=> Acetyl-[acyl-carrier protein] + Tetradecanoic acid

127451. R126395
   Lipoyl-[acp] <=> Lipoate + Acetyl-[acyl-carrier protein]

127452. R126438
   Hexadecenoyl-[acyl-carrier protein] <=> Acetyl-[acyl-carrier protein] + (9Z)-Hexadecenoic acid

127453. R126504
   (R)-Hemiketal <=> Acetyl-[acyl-carrier protein] + (S)-Hemiketal

127454. R126505
   Hydroxymalonyl-[acp] <=> Hydroxymalonate + Acetyl-[acyl-carrier protein]

127455. R126506
   Aminomalonyl-[acp] <=> Aminomalonate + Acetyl-[acyl-carrier protein]

127456. R126507
   Pimeloyl-[acyl-carrier protein] <=> Pimelate + Acetyl-[acyl-carrier protein]

127457. R122811
   6-Carboxyhexanoyl-CoA + Cyclohexane-1-carboxylate <=> Pimelate + Cyclohexane-1-carboxyl-CoA

127458. R122812
   6-Carboxyhexanoyl-CoA + 3-Isopropyl-3-butenoic acid <=> Pimelate + 3-Isopropylbut-3-enoyl-CoA

127459. R122815
   Pimelate + (3R)-3-Isopropenyl-6-oxoheptanoyl-CoA <=> 6-Carboxyhexanoyl-CoA + (3R)-3-Isopropenyl-6-oxoheptanoate

127460. R121411
   2,3-Dehydroacyl-CoA + (3R)-3-Isopropenyl-6-oxoheptanoate <=> (3R)-3-Isopropenyl-6-oxoheptanoyl-CoA + 2,3-Ene acid

127461. R122035
   Pentanoate + (3R)-3-Isopropenyl-6-oxoheptanoyl-CoA <=> Pentanoyl-CoA + (3R)-3-Isopropenyl-6-oxoheptanoate

127462. R122033
   Pentanoyl-CoA + Cyclohexane-1-carboxylate <=> Pentanoate + Cyclohexane-1-carboxyl-CoA

127463. R122037
   Pentanoyl-CoA + 3-Isopropyl-3-butenoic acid <=> Pentanoate + 3-Isopropylbut-3-enoyl-CoA

127464. R127168
   H2O + Estradiol valerate <=> Pentanoate + Estradiol-17beta

127465. R127295
   CoA|CoenzymeA|CoA-SH| + Pentanoate <=> H2O + Pentanoyl-CoA

127466. R131738
   Adipyl-CoA <=> CO2 + Pentanoyl-CoA

127467. R133666
   Pentanoyl-CoA <=> 2-Methylbutanoyl-CoA

127468. R122741
   Cyclohexane-1-carboxyl-CoA + 2-Methylbutyrate <=> 2-Methylbutanoyl-CoA + Cyclohexane-1-carboxylate

127469. R121407
   2,3-Dehydroacyl-CoA + Cyclohexane-1-carboxylate <=> Cyclohexane-1-carboxyl-CoA + 2,3-Ene acid

127470. R122588
   4-Hydroxybutanoic acid + Cyclohexane-1-carboxyl-CoA <=> Cyclohexane-1-carboxylate + 4-Hydroxybutyryl-CoA

127471. R122669
   3-Hydroxypropionyl-CoA + Cyclohexane-1-carboxylate <=> 3-Hydroxypropanoate + Cyclohexane-1-carboxyl-CoA

127472. R123879
   Farnesoyl-CoA + Cyclohexane-1-carboxylate <=> Cyclohexane-1-carboxyl-CoA + Farnesoic acid

127473. R123878
   Farnesoyl-CoA + Benzylsuccinate <=> Benzylsuccinyl-CoA + Farnesoic acid

127474. R123880
   Farnesoyl-CoA + 3-Isopropyl-3-butenoic acid <=> 3-Isopropylbut-3-enoyl-CoA + Farnesoic acid

127475. R123883
   Farnesoyl-CoA + (3R)-3-Isopropenyl-6-oxoheptanoate <=> (3R)-3-Isopropenyl-6-oxoheptanoyl-CoA + Farnesoic acid

127476. R127172
   H2O + Prednisolone 21-all-cis-farnesylate <=> Prednisolone + Farnesoic acid

127477. R127320
   CoA|CoenzymeA|CoA-SH| + Farnesoic acid <=> H2O + Farnesoyl-CoA

127478. R133751
   ATP + CoA|CoenzymeA|CoA-SH| + Farnesoic acid <=> Diphosphate + AMP + Farnesoyl-CoA

127479. R122589
   4-Hydroxybutanoic acid + (3R)-3-Isopropenyl-6-oxoheptanoyl-CoA <=> 4-Hydroxybutyryl-CoA + (3R)-3-Isopropenyl-6-oxoheptanoate

127480. R122590
   4-Hydroxybutanoic acid + trans-2-Methyl-5-isopropylhexa-2,5-dienoyl-CoA <=> 4-Hydroxybutyryl-CoA + trans-2-Methyl-5-isopropylhexa-2,5-dienoic acid

127481. R122591
   4-Hydroxybutyryl-CoA + 3-Isopropyl-3-butenoic acid <=> 4-Hydroxybutanoic acid + 3-Isopropylbut-3-enoyl-CoA

127482. R126789
   H2O + gamma-Butyrolactone <=> 4-Hydroxybutanoic acid

127483. R127394
   CoA|CoenzymeA|CoA-SH| + 4-Hydroxybutanoic acid <=> H2O + 4-Hydroxybutyryl-CoA

127484. R133676
   4-Hydroxybutyryl-CoA <=> 3-Hydroxy-2-methylpropanoyl-CoA

127485. R133802
   ATP + CoA|CoenzymeA|CoA-SH| + 3-Hydroxy-2-methylpropanoate <=> Diphosphate + AMP + 3-Hydroxy-2-methylpropanoyl-CoA

127486. R131467
   4-Hydroxybutanoic acid <=> CO2 + Propane-1-ol

127487. R131481
   3-Hydroxy-2-methylpropanoate <=> CO2 + Propane-1-ol

127488. R131644
   2-Hydroxybutanoic acid <=> CO2 + Propane-1-ol

127489. R132428
   H2O + Propylene <=> Propane-1-ol

127490. R133667
   4-Hydroxybutanoic acid <=> 3-Hydroxy-2-methylpropanoate

127491. R127038
   H2O + Arctiopicrin <=> 3-Hydroxy-2-methylpropanoate + Salonitenolide

127492. R131648
   L-threo-3-Methylmalate <=> CO2 + 3-Hydroxy-2-methylpropanoate

127493. R122672
   3-Hydroxypropionyl-CoA + 3-Isopropyl-3-butenoic acid <=> 3-Hydroxypropanoate + 3-Isopropylbut-3-enoyl-CoA

127494. R122670
   3-Hydroxypropionyl-CoA + (3R)-3-Isopropenyl-6-oxoheptanoate <=> 3-Hydroxypropanoate + (3R)-3-Isopropenyl-6-oxoheptanoyl-CoA

127495. R122671
   3-Hydroxypropanoate + trans-2-Methyl-5-isopropylhexa-2,5-dienoyl-CoA <=> 3-Hydroxypropionyl-CoA + trans-2-Methyl-5-isopropylhexa-2,5-dienoic acid

127496. R131593
   L-Malyl-CoA <=> CO2 + 3-Hydroxypropionyl-CoA

127497. R131987
   3-Hydroxypropionyl-CoA <=> Acetyl-CoA|Acetylcoenzyme A| + Formaldehyde

127498. R131939
   (3S)-3-Hydroxyacyl-CoA <=> Acetyl-CoA|Acetylcoenzyme A| + Aldehyde

127499. R131971
   (1-Hydroxycyclohexan-1-yl)acetyl-CoA <=> Acetyl-CoA|Acetylcoenzyme A| + Cyclohexanone

127500. R132007
   (3S)-3-Hydroxyadipyl-CoA <=> Acetyl-CoA|Acetylcoenzyme A| + Succinate semialdehyde

127501. R133207
   4-Amino-3-hydroxybutanoate <=> Ammonia + Succinate semialdehyde

127502. R132031
   L-Carnitinyl-CoA <=> Acetyl-CoA|Acetylcoenzyme A| + Betaine aldehyde

127503. R132033
   Acetyl-CoA|Acetylcoenzyme A| + Aluminum acetoacetate <=> 2 Acetoacetate + (S)-3-Hydroxy-3-methylglutaryl-CoA

127504. R126466
   (13Z,16Z)-Docosadi-13,16-enoyl-CoA + Aluminum acetoacetate <=> 2 Acetoacetate + Acetoacetyl-CoA + 13,16-Docosadienoic acid

127505. R126165
   (3R)-3-Isopropenyl-6-oxoheptanoyl-CoA + 13,16-Docosadienoic acid <=> (3R)-3-Isopropenyl-6-oxoheptanoate + (13Z,16Z)-Docosadi-13,16-enoyl-CoA

127506. R126188
   trans-2-Methyl-5-isopropylhexa-2,5-dienoyl-CoA + 13,16-Docosadienoic acid <=> trans-2-Methyl-5-isopropylhexa-2,5-dienoic acid + (13Z,16Z)-Docosadi-13,16-enoyl-CoA

127507. R126209
   3-Isopropylbut-3-enoyl-CoA + 13,16-Docosadienoic acid <=> 3-Isopropyl-3-butenoic acid + (13Z,16Z)-Docosadi-13,16-enoyl-CoA

127508. R126230
   5-Hydroxyferuloyl-CoA + 13,16-Docosadienoic acid <=> 5-Hydroxyferulic acid methyl ester + (13Z,16Z)-Docosadi-13,16-enoyl-CoA

127509. R126296
   Sulfoacetate + (13Z,16Z)-Docosadi-13,16-enoyl-CoA <=> 13,16-Docosadienoic acid + Sulfoacetyl-CoA

127510. R126314
   Phenylglyoxylyl-CoA + 13,16-Docosadienoic acid <=> alpha-Oxo-benzeneacetic acid + (13Z,16Z)-Docosadi-13,16-enoyl-CoA

127511. R126358
   (7Z,10Z,13Z,16Z,19Z)-Docosapentaenoyl-CoA + 13,16-Docosadienoic acid <=> (7Z,10Z,13Z,16Z,19Z)-Docosa-7,10,13,16,19-pentaenoic acid + (13Z,16Z)-Docosadi-13,16-enoyl-CoA

127512. R126360
   (7Z,10Z,13Z,16Z,19Z)-Docosa-7,10,13,16,19-pentaenoic acid + 3-[(3aS,4S,7aS)-7a-Methyl-1,5-dioxo-octahydro-1H-inden-4-yl]propanoyl-CoA <=> (7Z,10Z,13Z,16Z,19Z)-Docosapentaenoyl-CoA + 3-[(3aS,4S,7aS)-7a-Methyl-1,5-dioxo-octahydro-1H-inden-4-yl]propanoate

127513. R126361
   (7Z,10Z,13Z,16Z,19Z)-Docosa-7,10,13,16,19-pentaenoic acid + beta-Phenylalanoyl-CoA <=> (7Z,10Z,13Z,16Z,19Z)-Docosapentaenoyl-CoA + L-beta-Phenylalanine

127514. R126362
   (7Z,10Z,13Z,16Z,19Z)-Docosa-7,10,13,16,19-pentaenoic acid + (25S)-3-Oxocholest-4-en-26-oyl-CoA <=> (7Z,10Z,13Z,16Z,19Z)-Docosapentaenoyl-CoA + (25S)-3-Oxocholest-4-en-26-oate

127515. R126434
   (7Z,10Z,13Z,16Z,19Z)-Docosa-7,10,13,16,19-pentaenoic acid + 3-Methylfumaryl-CoA <=> Mesaconate + (7Z,10Z,13Z,16Z,19Z)-Docosapentaenoyl-CoA

127516. R126435
   (7Z,10Z,13Z,16Z,19Z)-Docosa-7,10,13,16,19-pentaenoic acid + 2-Oxoglutaryl-CoA <=> 2-Oxoglutarate + (7Z,10Z,13Z,16Z,19Z)-Docosapentaenoyl-CoA

127517. R126436
   (7Z,10Z,13Z,16Z,19Z)-Docosa-7,10,13,16,19-pentaenoic acid + (E)-4-(Trimethylammonio)but-2-enoyl-CoA <=> (E)-4-(Trimethylammonio)but-2-enoate + (7Z,10Z,13Z,16Z,19Z)-Docosapentaenoyl-CoA

127518. R133752
   ATP + CoA|CoenzymeA|CoA-SH| + (7Z,10Z,13Z,16Z,19Z)-Docosa-7,10,13,16,19-pentaenoic acid <=> Diphosphate + AMP + (7Z,10Z,13Z,16Z,19Z)-Docosapentaenoyl-CoA

127519. R125713
   Icosanoic acid + (E)-4-(Trimethylammonio)but-2-enoyl-CoA <=> Eicosanoyl-CoA + (E)-4-(Trimethylammonio)but-2-enoate

127520. R125712
   Icosanoic acid + 2-Oxoglutaryl-CoA <=> 2-Oxoglutarate + Eicosanoyl-CoA

127521. R125714
   Icosanoic acid + trans-2-Methyl-5-isopropylhexa-2,5-dienoyl-CoA <=> Eicosanoyl-CoA + trans-2-Methyl-5-isopropylhexa-2,5-dienoic acid

127522. R125715
   Icosanoic acid + 5-Hydroxyferuloyl-CoA <=> Eicosanoyl-CoA + 5-Hydroxyferulic acid methyl ester

127523. R133859
   ATP + CoA|CoenzymeA|CoA-SH| + Icosanoic acid <=> Diphosphate + AMP + Eicosanoyl-CoA

127524. R125721
   (6Z,9Z,12Z)-Octadecatrienoic acid + 5-Hydroxyferuloyl-CoA <=> gamma-Linolenoyl-CoA + 5-Hydroxyferulic acid methyl ester

127525. R125718
   (6Z,9Z,12Z)-Octadecatrienoic acid + 2-Oxoglutaryl-CoA <=> 2-Oxoglutarate + gamma-Linolenoyl-CoA

127526. R125719
   (6Z,9Z,12Z)-Octadecatrienoic acid + (E)-4-(Trimethylammonio)but-2-enoyl-CoA <=> gamma-Linolenoyl-CoA + (E)-4-(Trimethylammonio)but-2-enoate

127527. R125720
   (6Z,9Z,12Z)-Octadecatrienoic acid + trans-2-Methyl-5-isopropylhexa-2,5-dienoyl-CoA <=> gamma-Linolenoyl-CoA + trans-2-Methyl-5-isopropylhexa-2,5-dienoic acid

127528. R133860
   ATP + CoA|CoenzymeA|CoA-SH| + (6Z,9Z,12Z)-Octadecatrienoic acid <=> Diphosphate + AMP + gamma-Linolenoyl-CoA

127529. R124408
   Pimelate + trans-2-Methyl-5-isopropylhexa-2,5-dienoyl-CoA <=> 6-Carboxyhexanoyl-CoA + trans-2-Methyl-5-isopropylhexa-2,5-dienoic acid

127530. R124399
   Pimelate + 2-Methylbut-2-enoyl-CoA <=> 6-Carboxyhexanoyl-CoA + Tiglic acid

127531. R124826
   2-Methylbut-2-enoyl-CoA + 2-Methylbutyrate <=> 2-Methylbutanoyl-CoA + Tiglic acid

127532. R124834
   2-Methylbut-2-enoyl-CoA + 3-Hydroxymonocarboxylic acid <=> (3S)-3-Hydroxyacyl-CoA + Tiglic acid

127533. R124890
   3-Hydroxymonocarboxylic acid + trans-2-Methyl-5-isopropylhexa-2,5-dienoyl-CoA <=> (3S)-3-Hydroxyacyl-CoA + trans-2-Methyl-5-isopropylhexa-2,5-dienoic acid

127534. R127287
   H2O + (3S)-3-Hydroxyacyl-CoA <=> CoA|CoenzymeA|CoA-SH| + 3-Hydroxymonocarboxylic acid

127535. R127227
   CoA|CoenzymeA|CoA-SH| + 8-[(1R,2R)-3-Oxo-2-{(Z)-pent-2-enyl}cyclopentyl]octanoate <=> H2O + OPC8-CoA

127536. R127229
   CoA|CoenzymeA|CoA-SH| + Citronellate <=> H2O + Citronellyl-CoA

127537. R126425
   Citronellyl-CoA + Icosenoic acid <=> Citronellate + Icosenoyl-CoA

127538. R126426
   Citronellyl-CoA + 13,16-Docosadienoic acid <=> Citronellate + (13Z,16Z)-Docosadi-13,16-enoyl-CoA

127539. R126427
   Citronellyl-CoA + L-beta-Phenylalanine <=> Citronellate + beta-Phenylalanoyl-CoA

127540. R126428
   Citronellate + 3-Methylfumaryl-CoA <=> Mesaconate + Citronellyl-CoA

127541. R126429
   Citronellate + 2-Oxoglutaryl-CoA <=> 2-Oxoglutarate + Citronellyl-CoA

127542. R126430
   Citronellate + (E)-4-(Trimethylammonio)but-2-enoyl-CoA <=> (E)-4-(Trimethylammonio)but-2-enoate + Citronellyl-CoA

127543. R126431
   Citronellyl-CoA + 3-[(3aS,4S,7aS)-7a-Methyl-1,5-dioxo-octahydro-1H-inden-4-yl]propanoate <=> Citronellate + 3-[(3aS,4S,7aS)-7a-Methyl-1,5-dioxo-octahydro-1H-inden-4-yl]propanoyl-CoA

127544. R126432
   Citronellate + (25S)-3-Oxocholest-4-en-26-oyl-CoA <=> Citronellyl-CoA + (25S)-3-Oxocholest-4-en-26-oate

127545. R126018
   Tetracosanoic acid + (25S)-3-Oxocholest-4-en-26-oyl-CoA <=> Tetracosanoyl-CoA + (25S)-3-Oxocholest-4-en-26-oate

127546. R125848
   Benzoyl acetyl-CoA + Tetracosanoic acid <=> 3-Oxo-3-phenylpropanoate + Tetracosanoyl-CoA

127547. R125881
   2-Oxo-delta3-4,5,5-trimethylcyclopentenylacetate + Tetracosanoyl-CoA <=> [(1R)-2,2,3-Trimethyl-5-oxocyclopent-3-enyl]acetyl-CoA + Tetracosanoic acid

127548. R125860
   Benzoyl acetyl-CoA + 2-Oxo-delta3-4,5,5-trimethylcyclopentenylacetate <=> 3-Oxo-3-phenylpropanoate + [(1R)-2,2,3-Trimethyl-5-oxocyclopent-3-enyl]acetyl-CoA

127549. R124854
   2-Methylbut-2-enoyl-CoA + 3-Oxo-3-phenylpropanoate <=> Benzoyl acetyl-CoA + Tiglic acid

127550. R125248
   (2S)-2-Methylacyl-CoA + 3-Oxo-3-phenylpropanoate <=> 2-Arylpropionate + Benzoyl acetyl-CoA

127551. R125256
   (2S)-2-Methylacyl-CoA + Benzylsuccinate <=> 2-Arylpropionate + Benzylsuccinyl-CoA

127552. R125257
   (2S)-2-Methylacyl-CoA + Cyclohexane-1-carboxylate <=> 2-Arylpropionate + Cyclohexane-1-carboxyl-CoA

127553. R125258
   (2S)-2-Methylacyl-CoA + 3-Isopropyl-3-butenoic acid <=> 2-Arylpropionate + 3-Isopropylbut-3-enoyl-CoA

127554. R125261
   (2S)-2-Methylacyl-CoA + (3R)-3-Isopropenyl-6-oxoheptanoate <=> 2-Arylpropionate + (3R)-3-Isopropenyl-6-oxoheptanoyl-CoA

127555. R125694
   2-Arylpropionate + 2-Oxoglutaryl-CoA <=> 2-Oxoglutarate + (2S)-2-Methylacyl-CoA

127556. R125833
   Phenylacetic acid + 2-Oxoglutaryl-CoA <=> 2-Oxoglutarate + Phenylacetyl-CoA

127557. R125855
   3-Oxo-3-phenylpropanoate + 2-Oxoglutaryl-CoA <=> 2-Oxoglutarate + Benzoyl acetyl-CoA

127558. R125889
   2-Oxo-delta3-4,5,5-trimethylcyclopentenylacetate + 2-Oxoglutaryl-CoA <=> 2-Oxoglutarate + [(1R)-2,2,3-Trimethyl-5-oxocyclopent-3-enyl]acetyl-CoA

127559. R125908
   3-Methylbutanoic acid + 2-Oxoglutaryl-CoA <=> 2-Oxoglutarate + 3-Methylbutanoyl-CoA

127560. R125907
   3-Methylbutanoic acid + 3-Methylfumaryl-CoA <=> Mesaconate + 3-Methylbutanoyl-CoA

127561. R125832
   Phenylacetic acid + 3-Methylfumaryl-CoA <=> Phenylacetyl-CoA + Mesaconate

127562. R125853
   3-Oxo-3-phenylpropanoate + 3-Methylfumaryl-CoA <=> Mesaconate + Benzoyl acetyl-CoA

127563. R125887
   2-Oxo-delta3-4,5,5-trimethylcyclopentenylacetate + 3-Methylfumaryl-CoA <=> Mesaconate + [(1R)-2,2,3-Trimethyl-5-oxocyclopent-3-enyl]acetyl-CoA

127564. R125929
   3-(Methylthio)propanoate + 3-Methylfumaryl-CoA <=> Mesaconate + 3-(Methylthio)propanoyl-CoA

127565. R125958
   Docosanoic acid + 3-Methylfumaryl-CoA <=> Mesaconate + Docosanoyl-CoA

127566. R125942
   Docosanoic acid + Phenylglyoxylyl-CoA <=> alpha-Oxo-benzeneacetic acid + Docosanoyl-CoA

127567. R125950
   Docosanoic acid + (+)-7-Isojasmonic acid CoA <=> (-)-Jasmonic acid + Docosanoyl-CoA

127568. R125952
   Docosanoic acid + Tetracosanoyl-CoA <=> Tetracosanoic acid + Docosanoyl-CoA

127569. R125960
   Docosanoic acid + 2-Oxoglutaryl-CoA <=> 2-Oxoglutarate + Docosanoyl-CoA

127570. R125961
   Docosanoic acid + (E)-4-(Trimethylammonio)but-2-enoyl-CoA <=> (E)-4-(Trimethylammonio)but-2-enoate + Docosanoyl-CoA

127571. R125964
   Benzylsuccinate + Docosanoyl-CoA <=> Docosanoic acid + Benzylsuccinyl-CoA

127572. R125965
   Cyclohexane-1-carboxylate + Docosanoyl-CoA <=> Docosanoic acid + Cyclohexane-1-carboxyl-CoA

127573. R125966
   (3R)-3-Isopropenyl-6-oxoheptanoate + Docosanoyl-CoA <=> Docosanoic acid + (3R)-3-Isopropenyl-6-oxoheptanoyl-CoA

127574. R125967
   Docosanoic acid + trans-2-Methyl-5-isopropylhexa-2,5-dienoyl-CoA <=> trans-2-Methyl-5-isopropylhexa-2,5-dienoic acid + Docosanoyl-CoA

127575. R125968
   3-Isopropyl-3-butenoic acid + Docosanoyl-CoA <=> Docosanoic acid + 3-Isopropylbut-3-enoyl-CoA

127576. R125969
   Docosanoic acid + 5-Hydroxyferuloyl-CoA <=> 5-Hydroxyferulic acid methyl ester + Docosanoyl-CoA

127577. R125970
   Docosanoic acid + Pseudoecgonyl-CoA <=> Ecgonine + Docosanoyl-CoA

127578. R133872
   ATP + CoA|CoenzymeA|CoA-SH| + Docosanoic acid <=> Diphosphate + AMP + Docosanoyl-CoA

127579. R125941
   3-(Methylthio)propanoate + Pseudoecgonyl-CoA <=> Ecgonine + 3-(Methylthio)propanoyl-CoA

127580. R125931
   3-(Methylthio)propanoate + 2-Oxoglutaryl-CoA <=> 2-Oxoglutarate + 3-(Methylthio)propanoyl-CoA

127581. R125932
   3-(Methylthio)propanoate + (E)-4-(Trimethylammonio)but-2-enoyl-CoA <=> (E)-4-(Trimethylammonio)but-2-enoate + 3-(Methylthio)propanoyl-CoA

127582. R125935
   3-(Methylthio)propanoate + Benzylsuccinyl-CoA <=> Benzylsuccinate + 3-(Methylthio)propanoyl-CoA

127583. R125936
   3-(Methylthio)propanoate + Cyclohexane-1-carboxyl-CoA <=> Cyclohexane-1-carboxylate + 3-(Methylthio)propanoyl-CoA

127584. R125937
   3-(Methylthio)propanoate + (3R)-3-Isopropenyl-6-oxoheptanoyl-CoA <=> (3R)-3-Isopropenyl-6-oxoheptanoate + 3-(Methylthio)propanoyl-CoA

127585. R125938
   3-(Methylthio)propanoate + trans-2-Methyl-5-isopropylhexa-2,5-dienoyl-CoA <=> trans-2-Methyl-5-isopropylhexa-2,5-dienoic acid + 3-(Methylthio)propanoyl-CoA

127586. R125939
   3-(Methylthio)propanoate + 3-Isopropylbut-3-enoyl-CoA <=> 3-Isopropyl-3-butenoic acid + 3-(Methylthio)propanoyl-CoA

127587. R125940
   3-(Methylthio)propanoate + 5-Hydroxyferuloyl-CoA <=> 5-Hydroxyferulic acid methyl ester + 3-(Methylthio)propanoyl-CoA

127588. R126284
   2-Naphtylmethylsuccinic acid + 3-(Methylthio)propanoyl-CoA <=> 3-(Methylthio)propanoate + Naphthyl-2-methyl-succinyl-CoA

127589. R126281
   2-Naphtylmethylsuccinic acid + L-Carnitinyl-CoA <=> L-Carnitine + Naphthyl-2-methyl-succinyl-CoA

127590. R126282
   2-Naphtylmethylsuccinic acid + 3-[(3aS,4S,7aS)-7a-Methyl-1,5-dioxo-octahydro-1H-inden-4-yl]propanoyl-CoA <=> Naphthyl-2-methyl-succinyl-CoA + 3-[(3aS,4S,7aS)-7a-Methyl-1,5-dioxo-octahydro-1H-inden-4-yl]propanoate

127591. R126283
   2-Naphtylmethylsuccinic acid + (25S)-3-Oxocholest-4-en-26-oyl-CoA <=> Naphthyl-2-methyl-succinyl-CoA + (25S)-3-Oxocholest-4-en-26-oate

127592. R127406
   CoA|CoenzymeA|CoA-SH| + 2-Naphtylmethylsuccinic acid <=> H2O + Naphthyl-2-methyl-succinyl-CoA

127593. R133887
   ATP + CoA|CoenzymeA|CoA-SH| + 2-Naphtylmethylsuccinic acid <=> Diphosphate + AMP + Naphthyl-2-methyl-succinyl-CoA

127594. R126072
   (-)-Jasmonic acid + (25S)-3-Oxocholest-4-en-26-oyl-CoA <=> (+)-7-Isojasmonic acid CoA + (25S)-3-Oxocholest-4-en-26-oate

127595. R125845
   Benzoyl acetyl-CoA + (-)-Jasmonic acid <=> 3-Oxo-3-phenylpropanoate + (+)-7-Isojasmonic acid CoA

127596. R125878
   2-Oxo-delta3-4,5,5-trimethylcyclopentenylacetate + (+)-7-Isojasmonic acid CoA <=> [(1R)-2,2,3-Trimethyl-5-oxocyclopent-3-enyl]acetyl-CoA + (-)-Jasmonic acid

127597. R125890
   2-Oxo-delta3-4,5,5-trimethylcyclopentenylacetate + (E)-4-(Trimethylammonio)but-2-enoyl-CoA <=> (E)-4-(Trimethylammonio)but-2-enoate + [(1R)-2,2,3-Trimethyl-5-oxocyclopent-3-enyl]acetyl-CoA

127598. R125834
   Phenylacetic acid + (E)-4-(Trimethylammonio)but-2-enoyl-CoA <=> Phenylacetyl-CoA + (E)-4-(Trimethylammonio)but-2-enoate

127599. R125856
   3-Oxo-3-phenylpropanoate + (E)-4-(Trimethylammonio)but-2-enoyl-CoA <=> (E)-4-(Trimethylammonio)but-2-enoate + Benzoyl acetyl-CoA

127600. R125909
   3-Methylbutanoic acid + (E)-4-(Trimethylammonio)but-2-enoyl-CoA <=> 3-Methylbutanoyl-CoA + (E)-4-(Trimethylammonio)but-2-enoate

127601. R125910
   3-Methylbutanoic acid + trans-2-Methyl-5-isopropylhexa-2,5-dienoyl-CoA <=> 3-Methylbutanoyl-CoA + trans-2-Methyl-5-isopropylhexa-2,5-dienoic acid

127602. R125911
   3-Methylbutanoic acid + 5-Hydroxyferuloyl-CoA <=> 3-Methylbutanoyl-CoA + 5-Hydroxyferulic acid methyl ester

127603. R127330
   CoA|CoenzymeA|CoA-SH| + 3-Methylbutanoic acid <=> H2O + 3-Methylbutanoyl-CoA

127604. R133869
   ATP + CoA|CoenzymeA|CoA-SH| + 3-Methylbutanoic acid <=> Diphosphate + AMP + 3-Methylbutanoyl-CoA

127605. R125759
   (9Z,12Z,15Z)-Octadecatrienoic acid + 5-Hydroxyferuloyl-CoA <=> 5-Hydroxyferulic acid methyl ester + (9Z,12Z,15Z)-Octadecatrienoyl-CoA

127606. R125752
   (9Z,12Z,15Z)-Octadecatrienoic acid + Benzoyl acetyl-CoA <=> 3-Oxo-3-phenylpropanoate + (9Z,12Z,15Z)-Octadecatrienoyl-CoA

127607. R125754
   Benzylsuccinate + (9Z,12Z,15Z)-Octadecatrienoyl-CoA <=> (9Z,12Z,15Z)-Octadecatrienoic acid + Benzylsuccinyl-CoA

127608. R125755
   Cyclohexane-1-carboxylate + (9Z,12Z,15Z)-Octadecatrienoyl-CoA <=> (9Z,12Z,15Z)-Octadecatrienoic acid + Cyclohexane-1-carboxyl-CoA

127609. R125756
   (3R)-3-Isopropenyl-6-oxoheptanoate + (9Z,12Z,15Z)-Octadecatrienoyl-CoA <=> (9Z,12Z,15Z)-Octadecatrienoic acid + (3R)-3-Isopropenyl-6-oxoheptanoyl-CoA

127610. R125757
   (9Z,12Z,15Z)-Octadecatrienoic acid + trans-2-Methyl-5-isopropylhexa-2,5-dienoyl-CoA <=> trans-2-Methyl-5-isopropylhexa-2,5-dienoic acid + (9Z,12Z,15Z)-Octadecatrienoyl-CoA

127611. R125758
   3-Isopropyl-3-butenoic acid + (9Z,12Z,15Z)-Octadecatrienoyl-CoA <=> (9Z,12Z,15Z)-Octadecatrienoic acid + 3-Isopropylbut-3-enoyl-CoA

127612. R133566
   (9Z,12Z,15Z)-Octadecatrienoic acid <=> (9Z,11E,13E)-Octadecatrienoic acid

127613. R133861
   ATP + CoA|CoenzymeA|CoA-SH| + (9Z,12Z,15Z)-Octadecatrienoic acid <=> Diphosphate + AMP + (9Z,12Z,15Z)-Octadecatrienoyl-CoA

127614. R122742
   3-Isopropylbut-3-enoyl-CoA + 2-Methylbutyrate <=> 2-Methylbutanoyl-CoA + 3-Isopropyl-3-butenoic acid

127615. R122745
   (3R)-3-Isopropenyl-6-oxoheptanoyl-CoA + 2-Methylbutyrate <=> 2-Methylbutanoyl-CoA + (3R)-3-Isopropenyl-6-oxoheptanoate

127616. R124868
   2-Methylbut-2-enoyl-CoA + (3R)-3-Isopropenyl-6-oxoheptanoate <=> Tiglic acid + (3R)-3-Isopropenyl-6-oxoheptanoyl-CoA

127617. R124863
   2-Methylbut-2-enoyl-CoA + Benzylsuccinate <=> Tiglic acid + Benzylsuccinyl-CoA

127618. R124864
   2-Methylbut-2-enoyl-CoA + Cyclohexane-1-carboxylate <=> Tiglic acid + Cyclohexane-1-carboxyl-CoA

127619. R124865
   2-Methylbut-2-enoyl-CoA + 3-Isopropyl-3-butenoic acid <=> Tiglic acid + 3-Isopropylbut-3-enoyl-CoA

127620. R126637
   H2O + (-)-Deltoin <=> Tiglic acid + Marmesin

127621. R127029
   H2O + Toxyl angelate <=> Tiglic acid + Toxol

127622. R127067
   H2O + Lasiocarpine <=> Tiglic acid + Europine

127623. R127077
   H2O + Symlandine <=> Tiglic acid + Indicine

127624. R127086
   H2O + Tigloidine <=> Tropine + Tiglic acid

127625. R127344
   CoA|CoenzymeA|CoA-SH| + Tiglic acid <=> H2O + 2-Methylbut-2-enoyl-CoA

127626. R133871
   ATP + CoA|CoenzymeA|CoA-SH| + Tiglic acid <=> Diphosphate + AMP + 2-Methylbut-2-enoyl-CoA

127627. R131464
   2,3-Dimethylmaleate <=> CO2 + Tiglic acid

127628. R33711
   Tropine + (-)-Deltoin <=> Marmesin + Tigloidine

127629. R129103
   H2O + Decuroside III <=> Cellobiose + Marmesin

127630. R128999
   H2O + Cellopentaose <=> Cellobiose + Polysaccharide

127631. R129008
   H2O + Lacto-N-tetraose <=> Cellobiose + Lacto-N-biose

127632. R129011
   H2O + 1-alpha-D-{(1,4)-alpha-D-Glucosyl}(n-1)-alpha-D-glucopyranoside <=> D-Glucose + Cellobiose

127633. R129071
   H2O + k-Strophanthoside <=> Cellobiose + Cymarin

127634. R128835
   H2O + 13-beta-D-Glucosyloxydocosanoate <=> D-Glucose + 13-Hydroxydocosanoic acid

127635. R128608
   H2O + 13-Sophorosyloxydocosanoic acid <=> 13-Hydroxydocosanoic acid + Sophorose

127636. R132396
   H2O + Erucic acid <=> 13-Hydroxydocosanoic acid

127637. R128555
   H2O + Timosaponin A-III <=> Sarsasapogenin + Sophorose

127638. R129074
   H2O + Asparagoside A <=> D-Glucose + Sarsasapogenin

127639. R128840
   H2O + Kaempferol 3-O-beta-D-glucosyl-(1->2)-beta-D-glucoside <=> D-Glucose + Kaempferol 3-O-glucoside

127640. R128841
   H2O + Kaempferol 3-sophorotrioside <=> Sophorose + Kaempferol 3-O-glucoside

127641. R128712
   H2O + Quercetin 3-O-beta-D-glucosyl-(1->2)-beta-D-glucosyl-(1->2)-beta-D-glucoside <=> Quercetin 3-O-glucoside + Sophorose

127642. R127163
   H2O + Quercetin 3-O-(6-O-malonyl-beta-D-glucoside) <=> Malonate + Quercetin 3-O-glucoside

127643. R126560
   H2O + Malonylglycitin <=> Malonate + Glycitin

127644. R126592
   H2O + Pelargonidin 3-O-3'',6''-O-dimalonylglucoside <=> Malonate + Pelargonidin 3-O-(6-O-malonyl-beta-D-glucoside)

127645. R127178
   H2O + Pelargonidin 3-O-(6-O-malonyl-beta-D-glucoside) <=> Malonate + Pelargonidin 3-O-glucoside

127646. R126593
   H2O + Cyanidin 3-O-3'',6''-O-dimalonylglucoside <=> Malonate + Cyanidin 3-O-(6-O-malonyl-beta-D-glucoside)

127647. R127106
   H2O + Cyanidin 3-O-(6-O-malonyl-beta-D-glucoside) <=> Malonate + Chrysanthemin

127648. R126597
   H2O + Malonyldaidzin <=> Malonate + Daidzin

127649. R126599
   H2O + Medicarpin 3-O-glucoside-6'-malonate <=> Malonate + (-)-Medicocarpin

127650. R126602
   H2O + Malonylshisonin <=> Malonate + Cyanidin 3-O-(6-O-p-coumaroyl)glucoside-5-O-glucoside

127651. R127141
   H2O + Anemone blue anthocyanin 2 <=> Malonate + Anemone blue anthocyanin 1

127652. R130083
   H2O + Monoamide of dicarboxylate <=> Ammonia + Malonate

127653. R130088
   H2O + N-(3,4-Dichlorophenyl)-malonamate <=> Malonate + 3,4-Dichloroaniline

127654. R129739
   H2O + Cypromid <=> 3,4-Dichloroaniline + Cyclopropanecarboxylate

127655. R133712
   Cyclopropanecarboxylate <=> 2-Butenoate

127656. R127294
   CoA|CoenzymeA|CoA-SH| + 2-Butenoate <=> H2O + Crotonoyl-CoA

127657. R131782
   3-Methylfumaryl-CoA <=> CO2 + Crotonoyl-CoA

127658. R133764
   ATP + CoA|CoenzymeA|CoA-SH| + 2-Butenoate <=> Diphosphate + AMP + Crotonoyl-CoA

127659. R131383
   (E)-Glutaconate <=> CO2 + 2-Butenoate

127660. R131501
   Mesaconate <=> CO2 + 2-Butenoate

127661. R131504
   2-Butenoate <=> CO2 + Propylene

127662. R132392
   H2O + Propylene <=> Propan-2-ol

127663. R36768
   Propan-2-ol + Agnuside <=> Aucubin + Isopropylparaben

127664. R36769
   Propan-2-ol + Catalposide <=> Catalpol + Isopropylparaben

127665. R37853
   2-Ethylhexan-1-ol + Catalposide <=> Catalpol + 2-Ethylhexyl-4-hydroxybenzoate

127666. R37852
   2-Ethylhexan-1-ol + Agnuside <=> Aucubin + 2-Ethylhexyl-4-hydroxybenzoate

127667. R128067
   H2O + (S)-2-Hydroxypropylphosphonate <=> Orthophosphate + Propan-2-ol

127668. R130395
   H2O + HBA <=> CO2 + Ammonia + Propan-2-ol

127669. R131478
   (R)-3-Hydroxybutanoate <=> CO2 + Propan-2-ol

127670. R137592
   NADH|DPNH|Reducednicotinamide adenine dinucleotide| + Oxygen + H+ + Propylene <=> H2O + NAD+|NAD|Nicotinamideadenine dinucleotide|DPN|Diphosphopyridinenucleotide|Nadide| + 1,2-Epoxypropane

127671. R129824
   H2O + NAD+|NAD|Nicotinamideadenine dinucleotide|DPN|Diphosphopyridinenucleotide|Nadide| <=> Ammonia + Deamino-NAD+

127672. R106161
   dUDP + Nicotinic acid adenine dinucleotide phosphate <=> dUTP + Deamino-NAD+

127673. R106146
   dUDP + 2-Deoxy-D-glucose 6-phosphate <=> dUTP + 2-Deoxy-D-glucose

127674. R106150
   dUDP + 1-Deoxy-D-xylulose 5-phosphate <=> dUTP + 1-Deoxy-D-xylulose

127675. R106152
   dUDP + Kanosamine 6-phosphate <=> dUTP + Kanosamine

127676. R106155
   dUDP + D-glycero-beta-D-manno-Heptose 1,7-bisphosphate <=> dUTP + D-glycero-beta-D-manno-Heptose 1-phosphate

127677. R106156
   dUDP + 2-(alpha-D-Mannosyl)-3-phosphoglycerate <=> dUTP + 2(alpha-D-Mannosyl)-D-glycerate

127678. R100316
   D-Arabinose 5-phosphate + 2(alpha-D-Mannosyl)-D-glycerate <=> L-Arabinose + 2-(alpha-D-Mannosyl)-3-phosphoglycerate

127679. R100295
   D-Arabinose 5-phosphate + Tricalcium phosphate <=> Orthophosphate + Diphosphate + L-Arabinose

127680. R100315
   D-Arabinose 5-phosphate + Kanosamine <=> L-Arabinose + Kanosamine 6-phosphate

127681. R103386
   alpha-D-Glucose 1,6-bisphosphate + L-Arabinose <=> D-Glucose 6-phosphate + D-Arabinose 5-phosphate

127682. R103356
   alpha-D-Glucose 1,6-bisphosphate + Tricalcium phosphate <=> Orthophosphate + Diphosphate + D-Glucose 6-phosphate

127683. R103366
   alpha-D-Glucose 1,6-bisphosphate + 1-Deoxy-D-xylulose <=> D-Glucose 6-phosphate + 1-Deoxy-D-xylulose 5-phosphate

127684. R103385
   alpha-D-Glucose 1,6-bisphosphate + Kanosamine <=> D-Glucose 6-phosphate + Kanosamine 6-phosphate

127685. R103387
   alpha-D-Glucose 1,6-bisphosphate + 2(alpha-D-Mannosyl)-D-glycerate <=> D-Glucose 6-phosphate + 2-(alpha-D-Mannosyl)-3-phosphoglycerate

127686. R127786
   Orthophosphate + D-Glucose 6-phosphate <=> H2O + alpha-D-Glucose 1,6-bisphosphate

127687. R133404
   D-Glucose 6-phosphate <=> D-Fructose 6-phosphate

127688. R133608
   beta-D-Fructose 2-phosphate <=> D-Fructose 6-phosphate

127689. R137859
   D-Mannose 6-phosphate <=> D-Fructose 6-phosphate

127690. R137775
   H2O + 6-Phospho-beta-D-glucosyl-(1,4)-D-glucose <=> D-Glucose + D-Glucose 6-phosphate

127691. R128842
   H2O + Kaempferol 3-sophorotrioside <=> D-Glucose + Kaempferol 3-O-beta-D-glucosyl-(1->2)-beta-D-glucoside

127692. R128844
   H2O + 2-Acyl-3-O-(beta-D-galactosyl)-sn-glycerol <=> D-Glucose + 2-Acylglycerol

127693. R110325
   2-Acylglycerol + beta-D-Galactosyl-beta-1,4-N-acetyl-D-glucosaminylglycopeptide <=> Glycopeptide + 2-Acyl-3-O-(beta-D-galactosyl)-sn-glycerol

127694. R110328
   2-Acylglycerol + alpha-D-Galactosyl-1,3-beta-D-galactosyl-1,4-N-acetyl-D-glucosaminyl-R <=> beta-D-Galactosyl-(1->4)-beta-N-acetyl-D-glucosaminyl-R + 2-Acyl-3-O-(beta-D-galactosyl)-sn-glycerol

127695. R110329
   2-Acylglycerol + alpha-D-Galactosyl-(1,3)-[alpha-L-fucosyl-(1,2)]-D-galactoside <=> 2-Acyl-3-O-(beta-D-galactosyl)-sn-glycerol + alpha-L-Fucosyl-1,2-beta-D-galactoside

127696. R110332
   2-Acylglycerol + Gal-alpha1->3(Fuc-alpha1->2)Gal-beta1->3GlcNAc-beta1->3LacCer <=> 2-Acyl-3-O-(beta-D-galactosyl)-sn-glycerol + Fuc-alpha1->2Gal-beta1->3GlcNAc-beta1->3Gal-beta1->4Glc-beta1-1'Cer

127697. R110335
   2-Acylglycerol + alpha-D-Mannosyl-beta-D-mannosyl-diacetylchitobiosyldiphosphodolichol <=> 2-Acyl-3-O-(beta-D-galactosyl)-sn-glycerol + alpha-D-Mannosylchitobiosyldiphosphodolichol

127698. R110339
   2-Acylglycerol + Umbelliferose <=> Sucrose + 2-Acyl-3-O-(beta-D-galactosyl)-sn-glycerol

127699. R110340
   2-Acylglycerol + Trigalactosyl-diacylglycerol <=> 2-Acyl-3-O-(beta-D-galactosyl)-sn-glycerol + Digalactosyl-diacylglycerol

127700. R110341
   2-Acylglycerol + Digalactosyl-diacylglycerol <=> 1,2-Diacyl-3-beta-D-galactosyl-sn-glycerol + 2-Acyl-3-O-(beta-D-galactosyl)-sn-glycerol

127701. R110349
   2-Acylglycerol + alpha-Kojibiosyldiacylglycerol <=> 1,2-Diacyl-3-beta-D-galactosyl-sn-glycerol + 2-Acyl-3-O-(beta-D-galactosyl)-sn-glycerol

127702. R111637
   Decaprenol phosphate + Digalactosyl-diacylglycerol <=> 1,2-Diacyl-3-beta-D-galactosyl-sn-glycerol + beta-D-Mannosylphosphodecaprenol

127703. R126859
   H2O + 1,2-Diacyl-3-beta-D-galactosyl-sn-glycerol <=> Carboxylate + 2-Acyl-3-O-(beta-D-galactosyl)-sn-glycerol

127704. R110344
   2-Acylglycerol + GD1b <=> 2-Acyl-3-O-(beta-D-galactosyl)-sn-glycerol + GD2

127705. R110351
   2-Acylglycerol + 1-alpha-D-{(1,4)-alpha-D-Glucosyl}(n-1)-alpha-D-glucopyranoside <=> alpha,alpha-Trehalose + 2-Acyl-3-O-(beta-D-galactosyl)-sn-glycerol

127706. R110355
   2-Acylglycerol + Lactulose <=> D-Fructose + 2-Acyl-3-O-(beta-D-galactosyl)-sn-glycerol

127707. R110356
   2-Acylglycerol + Gracillin <=> 2-Acyl-3-O-(beta-D-galactosyl)-sn-glycerol + Yamogenin 3-O-neohesperidoside

127708. R110357
   2-Acylglycerol + Parillin <=> 2-Acyl-3-O-(beta-D-galactosyl)-sn-glycerol + Sarsasapogenin 3-O-4G-rhamnosylsophoroside

127709. R110358
   2-Acylglycerol + Protodioscin <=> 2-Acyl-3-O-(beta-D-galactosyl)-sn-glycerol + 26-Deglucoprotodioscin

127710. R111648
   Decaprenol phosphate + Protodioscin <=> beta-D-Mannosylphosphodecaprenol + 26-Deglucoprotodioscin

127711. R129083
   H2O + Protodioscin <=> D-Glucose + 26-Deglucoprotodioscin

127712. R128846
   H2O + 4-O-beta-D-Glucosyl-4-hydroxycinnamate <=> D-Glucose + 4-Coumarate

127713. R128849
   H2O + 4-Nitrophenol-alpha-D-galactopyranoside <=> D-Glucose + 4-Nitrophenol

127714. R128853
   H2O + alpha-D-Glucosylpoly(glycerol phosphate) <=> D-Glucose + (Glycerophosphate)n

127715. R127866
   Orthophosphate + Glycerophosphoglycerol <=> H2O + (Glycerophosphate)n

127716. R128858
   H2O + alpha-D-Mannosyl-1,3-(R1)-beta-D-mannosyl-R2 <=> D-Glucose + beta-D-Galactoside

127717. R128860
   H2O + alpha-D-Mannosylchitobiosyldiphosphodolichol <=> D-Glucose + N,N'-Diacetylchitobiosyldiphosphodolichol

127718. R128861
   H2O + 2-(alpha-D-Galactosyl)-sn-glycerol 3-phosphate <=> D-Glucose + sn-Glycerol 3-phosphate

127719. R128863
   H2O + 1,3-beta-D-Galactosyl-N-acetyl-D-glucosaminyl-R <=> D-Glucose + N-Acetyl-beta-D-glucosaminide

127720. R128867
   H2O + 5-O-(Indol-3-ylacetyl-myo-inositol) D-galactoside <=> D-Glucose + Indole-3-acetyl-myo-inositol

127721. R128871
   H2O + 1-(beta-D-Galactosyl)-2-(2-hydroxyacyl)sphingosine <=> D-Glucose + 2-(2-Hydroxyacyl)sphingosine

127722. R134314
   ATP + Sphingosine + (R)-2-Hydroxyacid <=> Diphosphate + AMP + 2-(2-Hydroxyacyl)sphingosine

127723. R134787
   ATP + Sphingosine + (R)-2-Hydroxyacid <=> ADP + Orthophosphate + 2-(2-Hydroxyacyl)sphingosine

127724. R128875
   H2O + D-Mannosyl-L-rhamnosyl-D-galactose-1-diphospholipid <=> D-Glucose + alpha-L-Rhamnosyl-(1->3)-alpha-D-galactosyl-diphosphoundecaprenol

127725. R128878
   H2O + alpha-D-Galactosyl-(1->4)-beta-D-galactosyl-(1->4)-beta-D-glucosyl-(1<->1)-ceramide <=> D-Glucose + beta-D-Galactosyl-(1->4)-beta-D-glucosyl-(1<->1)-ceramide

127726. R128326
   beta-D-Galactosyl-(1->4)-beta-D-glucosyl-(1<->1)-ceramide <=> H2O + Lactosylceramide sulfate + p-Methylaminophenol sulfate

127727. R128327
   beta-D-Galactosyl-(1->4)-beta-D-glucosyl-(1<->1)-ceramide + Vinblastine sulfate <=> H2O + Lactosylceramide sulfate + Vinblastine

127728. R128289
   Cortisol + Vinblastine sulfate <=> H2O + Cortisol 21-sulfate + Vinblastine

127729. R128155
   H2O + Cortisol 21-sulfate <=> Sulfate + Cortisol

127730. R128134
   H2O + Deacetylepithienamycin F <=> Sulfate + Thienamycin

127731. R117678
   2-Hydroxyamino-1-methyl-6-phenylimidazo[4,5-b]pyridine + Deacetylepithienamycin F <=> Thienamycin + N-Sulfonyloxy-PhIP

127732. R117532
   [Heparan sulfate]-glucosamine 3-sulfate + 2-Hydroxyamino-1-methyl-6-phenylimidazo[4,5-b]pyridine <=> Heparan sulfate alpha-D-glucosaminide + N-Sulfonyloxy-PhIP

127733. R117533
   4-Methylumbelliferone sulfate + 2-Hydroxyamino-1-methyl-6-phenylimidazo[4,5-b]pyridine <=> 4-Methylumbelliferone + N-Sulfonyloxy-PhIP

127734. R117548
   E3040 sulfate + 2-Hydroxyamino-1-methyl-6-phenylimidazo[4,5-b]pyridine <=> E3040 + N-Sulfonyloxy-PhIP

127735. R117556
   Epithienamycin E + 2-Hydroxyamino-1-methyl-6-phenylimidazo[4,5-b]pyridine <=> Epithienamycin B + N-Sulfonyloxy-PhIP

127736. R116894
   4-Methylumbelliferone + Epithienamycin E <=> 4-Methylumbelliferone sulfate + Epithienamycin B

127737. R117065
   Adenosine 2',5'-bisphosphate + Epithienamycin E <=> 2'-Phosphoadenylylsulfate + Epithienamycin B